SRR9219868.asm1 (Gibbons-Lab/2021_microbiome_course_data): Cofactor and Prosthetic Group Metabolism
Organism: an organism or community that the file does not name
22 reactions and 28 genes.
The model file names no subsystems; reactions are grouped by the subsystem or pathway that their identifiers have in BiGG, VMH, KEGG or MetaCyc, so a group may be only a fragment of its pathway.

reaction | equation | compartment | EC | gene rule | PMID
Alkaline phosphatase (Dihydroneopterin) | 2-Amino-4-hydroxy-6-(erythro-1,2,3-trihydroxypropyl)dihydropteridine triphosphate + 3 H2O -> Dihydroneopterin + 2 H+ + 3 Phosphate | cytosol | - | k141_149_35 | -
GTP cyclohydrolase II | GTP + 3 H2O -> 2 5 Diamino 6 hydroxy 4 5 phosphoribosylamino pyrimidine + Formate + 2 H+ + Diphosphate | cytosol | - | k141_64_32 | -
ATP:GTP 3'-diphosphotransferase | ATP + GTP -> AMP + Guanosine 3'-diphosphate 5'-triphosphate + H+ | cytosol | 2.7.6.5 | k141_273_15 | -
Hydroxymethylpyrimidine kinase (ATP) | 4-Amino-5-hydroxymethyl-2-methylpyrimidine + ATP -> 4-Amino-2-methyl-5-phosphomethylpyrimidine + ADP + H+ | cytosol | - | k141_256_6 | -
6-hydroxymethyl-dihydropterin pyrophosphokinase | 6-hydroxymethyl dihydropterin + ATP -> 6-hydroxymethyl-dihydropterin pyrophosphate + AMP + H+ | cytosol | - | k141_25_9 | -
Lipoate-ATP adenylate transferase | ATP + H+ + Lipoate -> Lipoyl-AMP + Diphosphate | cytosol | - | k141_125_26 | -
Nicotinamide ribonucleotide phosphohydrolase | H2O + NMN -> Phosphate + N Ribosylnicotinamide | cytosol | - | k141_6_46 | -
Purine-nucleoside phosphorylase | Phosphate + N Ribosylnicotinamide <-> Nicotinamide + Alpha-D-Ribose 1-phosphate + H+ | cytosol | - | k141_125_28 | -
Nucleotide phosphatase | Nicotinate D-ribonucleoside + Phosphate <-> Nicotinate + Alpha-D-Ribose 1-phosphate + H+ | cytosol | - | k141_125_28 | -
Pantothenate synthase | Beta-Alanine + ATP + (R)-Pantoate -> AMP + (R)-Pantothenate + Diphosphate + H+ | cytosol | - | k141_267_3 | -
Phosphopantothenate-cysteine ligase | D-4'-Phosphopantothenate + CTP + L-Cysteine -> N-((R)-4-Phosphopantothenoyl)-L-cysteine + CMP + Diphosphate + H+ | cytosol | - | k141_273_27 | -
Pyridoxal kinase | ATP + Pyridoxal -> ADP + Pyridoxal 5'-phosphate + H+ | cytosol | - | k141_256_6 | -
Riboflavin synthase | 4-(1-D-Ribitylamino)-5-aminouracil + 3,4-dihydroxy-2-butanone 4-phosphate -> 6,7-Dimethyl-8-(1-D-ribityl)lumazine + 2 H2O + Phosphate | cytosol | - | k141_104_32 | -
Staphyloferrin A Mediated Iron Acquisition | Fe2+ + Staphyloferrin A <-> Iron bound extracellular staphyloferrin A | extracellular space | - | k141_171_38 and k141_171_40 and k141_64_50 | -
Staphyloferrin B Mediated Iron Acquisition | Fe2+ + Staphyloferrin B <-> Iron bound extracellular staphyloferrin B | extracellular space | - | k141_171_38 and k141_171_40 and k141_64_50 | -
Superoxide dismutase | 2 Superoxide anion + 2 H+ -> Hydrogen peroxide + O2 | cytosol | - | k141_6_9 | -
Hydrogen peroxide reductase (thioredoxin) | Hydrogen peroxide + Reduced thioredoxin -> 2 H2O + Oxidized thioredoxin | cytosol | 1.11.1.15, 1.11.1.16 | k141_110_16 or k141_171_22 or k141_86_19 or (k141_110_16 and k141_138_23) or (k141_110_16 and k141_171_22) or (k141_138_23 and k141_246_16) or (k141_138_23 and k141_280_63) or (k141_171_22 and k141_86_19) or (k141_110_16 and k141_171_21 and k141_171_22) or (k141_171_21 and k141_171_22 and k141_280_63) | -
Thiazole phosphate synthesis | ATP + L-Cysteine + 1-deoxy-D-xylulose 5-phosphate + L-Tyrosine -> 4-Hydroxy-benzyl alcohol + 4-Methyl-5-(2-phosphoethyl)-thiazole + L-Alanine + AMP + CO2 + H2O + Diphosphate + H+ | cytosol | - | k141_280_9 | -
Uroporphyrinogen methyltransferase | 2 S-Adenosyl-L-methionine + Uroporphyrinogen III -> 2 S-Adenosyl-L-homocysteine + Dihydrosirohydrochlorin + H+ | cytosol | - | k141_195_31 | -
Glycine-cleavage complex | GcvH N6-(lipoyl)lysine + Glycine + H+ -> CO2 + S-Aminomethyldihydrolipoylprotein (gcvH) | cytosol | - | k141_101_22 and k141_101_23 | -
Glycine cleavage complex | S-Aminomethyldihydrolipoylprotein (gcvH) + 5,6,7,8-Tetrahydrofolate -> Dihydrolipolprotein (gcvH) + 5,10-Methylenetetrahydrofolate + Ammonium | cytosol | - | k141_101_21 and k141_101_22 | -
Glycine-cleavage complex | Dihydrolipolprotein (gcvH) + NAD+ <-> GcvH N6-(lipoyl)lysine + H+ + NADH | cytosol | - | k141_101_22 and k141_267_21 | -

Genes: k141_149_35, k141_101_22, k141_101_23, k141_101_21, k141_267_21, k141_64_32, k141_273_15, k141_256_6, k141_25_9, k141_125_26, k141_6_46, k141_125_28, k141_267_3, k141_273_27, k141_104_32, k141_171_38, k141_171_40, k141_64_50, k141_6_9, k141_110_16, k141_171_22, k141_86_19, k141_138_23, k141_246_16, k141_280_63, k141_171_21, k141_280_9, k141_195_31